NAD Biosynthesis (SMP0403805)

Organism: Escherichia coli DH1
Category: Metabolite Pathway / Metabolic
Propagated by homology from SMP0000849

Description
Nicotinamide adenine dinucleotide (NAD) can be biosynthesized from L-aspartic acid. This amino acid reacts with oxygen through an L-aspartate oxidase resulting in a hydrogen ion, hydrogen peroxide and an iminoaspartic acid. The latter compound interacts with dihydroxyacetone phosphate through a quinolinate synthase A, resulting in a phosphate, water, and a quinolic acid. Quinolic acid interacts with phosphoribosyl pyrophosphate and hydrogen ion through a quinolinate phosphoribosyltransferase resulting in pyrophosphate, carbon dioxide and nicotinate beta-D-ribonucleotide. The latter is adenylated through an ATP driven nicotinate-mononucleotide adenylyltransferase releasing a pyrophosphate and resulting in a nicotinic acid adenine dinucleotide. Nicotinic acid adenine dinucleotide is processed through an NAD synthetase, NH3-dependent in two different manners. In the first case, Nicotinic acid adenine dinucleotide interacts with ATP, L-glutamine and water through the enzyme and results in hydrogen ion, AMP, pyrophosphate, L-glutamic acid and NAD. In the second case, Nicotinic acid adenine dinucleotide interacts with ATP and ammonium through the enzyme resulting in a pyrophosphate, AMP, hydrogen ion and NAD. NAD then proceeds to regulate its own pathway by repressing L-aspartate oxidase. As a general rule, most prokaryotes utilize the aspartate de novo pathway, in which the nicotinate moiety of NAD is synthesized from aspartate , while in eukaryotes, the de novo pathway starts with tryptophan.

References
PMID 2841129, PMID 2187483, PMID 10425677